One subsystem of SRR9220367.asm1 (Gibbons-Lab/2021_microbiome_course_data), a genome-scale metabolic model of an organism or community that the file does not name: 78 reactions and 1 gene.
The model file names no subsystems; reactions are grouped by the subsystem or pathway that their identifiers have in BiGG, VMH, KEGG or MetaCyc, so a group may be only a fragment of its pathway.

- 3 AMP [extracellular space] <-> 3 AMP [periplasm]. 3AMP transport via diffusion (extracellular to periplasm), no gene assigned.
- 3 CMP [extracellular space] <-> 3 CMP [periplasm]. 3CMP transport via diffusion (extracellular to periplasm), no gene assigned.
- Guanosine 3 phosphate [extracellular space] <-> Guanosine 3 phosphate [periplasm]. 3GMP transport via diffusion (extracellular to periplasm), no gene assigned.
- 3 UMP [extracellular space] <-> 3 UMP [periplasm]. 3UMP transport via diffusion (extracellular to periplasm), no gene assigned.
- 5-Dehydro-D-gluconate [extracellular space] <-> 5-Dehydro-D-gluconate [periplasm]. 5-Dehydro-D-gluconate transport via diffusion (extracellular to periplasm), no gene assigned.
- 4-Aminobutanoate [extracellular space] <-> 4-Aminobutanoate [periplasm]. 4-aminobutyrate transport via diffusion (extracellular to periplasm), no gene assigned.
- N-Acetyl-D-glucosamine [extracellular space] <-> N-Acetyl-D-glucosamine [periplasm]. N-Acetyl-D-glucosamine transport via diffusion (extracellular to periplasm), no gene assigned.
- Adenine [extracellular space] <-> Adenine [periplasm]. Adenine transport via diffusion (extracellular to periplasm), no gene assigned.
- 2-Oxoglutarate [extracellular space] <-> 2-Oxoglutarate [periplasm]. Alpha-ketoglutarate transport via diffusion (extracellular to periplasm), no gene assigned.
- D-Alanyl-D-alanine [extracellular space] <-> D-Alanyl-D-alanine [periplasm]. D-alanyl-D-alanine (DalaDala) transport via diffusion (extracellular to periplasm), no gene assigned.
- L-Alanine [extracellular space] <-> L-Alanine [periplasm]. L-alanine transport via diffusion (extracellular to periplasm), no gene assigned.
- N-Acetyl-D-glucosamine(anhydrous)N-Acetylmuramic acid [extracellular space] <-> N-Acetyl-D-glucosamine(anhydrous)N-Acetylmuramic acid [periplasm]. GlcNAc-anhMurNAc transport via diffusion (extracellular to periplasm), no gene assigned.
- L-Arginine [extracellular space] <-> L-Arginine [periplasm]. L-arginine transport via diffusion (extracellular to periplasm), no gene assigned.
- L-Aspartate [extracellular space] <-> L-Aspartate [periplasm]. L-aspartate transport via diffusion (extracellular to periplasm), no gene assigned.
- Beta-Alanine [extracellular space] <-> Beta-Alanine [periplasm]. Beta-alanine transport via diffusion (extracellular to periplasm), no gene assigned.
- Cadmium [extracellular space] <-> Cadmium [periplasm]. Cadmium (Cd+2) transport via diffusion (extracellular to periplasm), no gene assigned.
- Choline [extracellular space] <-> Choline [periplasm]. Choline transport via diffusion (extracellular to periplasm), no gene assigned.
- N,N'-diacetylchitobiose [extracellular space] <-> N,N'-diacetylchitobiose [periplasm]. Chitobiose transport via diffusion (extracellular to periplasm), no gene assigned.
- Citrate [extracellular space] <-> Citrate [periplasm]. Citrate transport via diffusion (extracellular to periplasm), no gene assigned.
- Cellobiose [extracellular space] <-> Cellobiose [periplasm]. Cellobiose transport transport via diffusion extracellular to periplasm, no gene assigned.
- Chloride [extracellular space] <-> Chloride [periplasm]. Chloride (Cl-1) transport via diffusion (extracellular to periplasm), no gene assigned.
- Chloramphenicol [extracellular space] <-> Chloramphenicol [periplasm]. Chloramphenicol transport via diffusion (extracellular to periplasm), no gene assigned.
- CO2 [extracellular space] <-> CO2 [periplasm]. CO2 transport via diffusion (extracellular to periplasm), spontaneous (no gene).
- L-Carnitine [extracellular space] <-> L-Carnitine [periplasm]. L-carnitine transport via diffusion (extracellular to periplasm), no gene assigned.
- Decanoate (n-C10:0) [extracellular space] <-> Decanoate (n-C10:0) [periplasm]. Decanoate transport via diffusion (extracellular to periplasm), no gene assigned.
- D-Serine [extracellular space] <-> D-Serine [periplasm]. D-serine transport via diffusion (extracellular to periplasm), no gene assigned.
- Ethanolamine [extracellular space] <-> Ethanolamine [periplasm]. Ethanolamine transport via diffusion (extracellular), no gene assigned.
- Fe2+ [extracellular space] <-> Fe2+ [periplasm]. Iron (II) transport via diffusion (extracellular to periplasm), no gene assigned.
- Iron (Fe3+) [extracellular space] <-> Iron (Fe3+) [periplasm]. Iron (III) transport via diffusion (extracellular to periplasm), no gene assigned.
- D-Glucose 1-phosphate [extracellular space] <-> D-Glucose 1-phosphate [periplasm]. D-glucose 1-phosphate transport via diffusion, no gene assigned.
- Sn-Glycero-3-phosphocholine [extracellular space] <-> Sn-Glycero-3-phosphocholine [periplasm]. Glycero-3-phosphocholine transport via diffusion (extracellular to periplasm), no gene assigned.
- Sn-Glycero-3-phosphoethanolamine [extracellular space] <-> Sn-Glycero-3-phosphoethanolamine [periplasm]. Glycero-3-phosphoethanolamine transport via diffusion (extracellular to periplasm), no gene assigned.
- Sn-Glycero-3-phospho-1-inositol [extracellular space] <-> Sn-Glycero-3-phospho-1-inositol [periplasm]. Glycero-3-phospho-1-inositol transport via diffusion (extracellular to periplasm), no gene assigned.
- D-Gluconate [extracellular space] <-> D-Gluconate [periplasm]. D-gluconate transport via diffusion (extracellular to periplasm), no gene assigned.
- L-Glutamine [extracellular space] <-> L-Glutamine [periplasm]. L-glutamine transport via diffusion (extracellular to periplasm), no gene assigned.
- Glycine betaine [extracellular space] <-> Glycine betaine [periplasm]. Glycine betaine transport via diffusion (extracellular to periplasm), no gene assigned.
- Glycerol 2-phosphate [extracellular space] <-> Glycerol 2-phosphate [periplasm]. Glycerol-2-phosphate transport via diffusion (extracellular to periplasm), no gene assigned.
- H2O [extracellular space] <-> H2O [periplasm]. H2O transport via diffusion (extracellular to periplasm), spontaneous (no gene).
- L-Histidine [extracellular space] <-> L-Histidine [periplasm]. L-histidine transport via diffusion (extracellular to periplasm), no gene assigned.
- Hexanoate (n-C6:0) [extracellular space] <-> Hexanoate (n-C6:0) [periplasm]. Hexanoate transport via diffusion (extracellular to periplasm), no gene assigned.
- L-Idonate [extracellular space] <-> L-Idonate [periplasm]. L-idonate transport via diffusion (extracellular to periplasm), no gene assigned.
- L-alanine-L-glutamate [extracellular space] <-> L-alanine-L-glutamate [periplasm]. L-alanyl-L-glutamate transport via diffusion (extracellular to periplasm), no gene assigned.
- L-Leucine [extracellular space] <-> L-Leucine [periplasm]. L-leucine transport via diffusion (extracellular to periplasm), no gene assigned.
- L-Lysine [extracellular space] <-> L-Lysine [periplasm]. L-lysine transport via diffusion (extracellular to periplasm), no gene assigned.
- D-Mannose [extracellular space] <-> D-Mannose [periplasm]. D-mannose transport via diffusion (extracellular to periplasm), no gene assigned.
- Methanol [extracellular space] <-> Methanol [periplasm]. Methanol transport via diffusion (extracellular to periplasm), spontaneous (no gene).
- D-Methionine [extracellular space] <-> D-Methionine [periplasm]. D-methionine transport via diffusion (extracellular to periplasm), no gene assigned.
- L-Methionine [extracellular space] <-> L-Methionine [periplasm]. L-methionine transport via diffusion (extracellular to periplasm), no gene assigned.
- Magnesium [extracellular space] <-> Magnesium [periplasm]. Magnesium (Mg+2) transport via diffusion (extracellular to periplasm), no gene assigned.
- S-Methyl-L-methionine [extracellular space] <-> S-Methyl-L-methionine [periplasm]. S-methyl-L-methionine transport via diffusion (extracellular to periplasm), no gene assigned.
- Ammonium [extracellular space] <-> Ammonium [periplasm]. Ammonia transport via diffusion (extracellular to periplasm), spontaneous (no gene).
- NMN [extracellular space] <-> NMN [periplasm]. NMN transport via diffusion (extracellular to periplasm), no gene assigned.
- Nitrite [extracellular space] <-> Nitrite [periplasm]. Nitrite transport via diffusion (extracellular to periplasm), no gene assigned.
- Nitrate [extracellular space] <-> Nitrate [periplasm]. Nitrate transport via diffusion (extracellular to periplasm), no gene assigned.
- O2 [extracellular space] <-> O2 [periplasm]. Oxygen transport via diffusion (extracellular to periplasm), spontaneous (no gene).
- Octanoate (n-C8:0) [extracellular space] <-> Octanoate (n-C8:0) [periplasm]. Octanoate transport via diffusion (extracellular to periplasm), no gene assigned.
- Ornithine [extracellular space] <-> Ornithine [periplasm]. Ornithine transport via diffusion (extracellular to periplasm), no gene assigned.
- Phenylacetaldehyde [extracellular space] <-> Phenylacetaldehyde [periplasm]. Phenethylacetaldehyde transport via diffusion (extracellular to periplasm), no gene assigned.
- Phenethylamine [extracellular space] <-> Phenethylamine [periplasm]. Phenethylamine transport via diffusion (extracellular to periplasm), no gene assigned.
- Propionate (n-C3:0) [extracellular space] <-> Propionate (n-C3:0) [periplasm]. Propionate transport via diffusion, no gene assigned.
- L-Proline [extracellular space] <-> L-Proline [periplasm]. L-proline transport via diffusion (extracellular to periplasm), no gene assigned.
- O-Phospho-L-serine [extracellular space] <-> O-Phospho-L-serine [periplasm]. Phospho-L-serine transport via diffusion (extracellular to periplasm), no gene assigned.
- Alpha-D-Ribose 5-phosphate [extracellular space] <-> Alpha-D-Ribose 5-phosphate [periplasm]. Ribose 5-phosphate transport via diffusion (extracellular to periplasm), no gene assigned.
- Raffinose [extracellular space] <-> Raffinose [periplasm]. Raffinose transport transport via diffusion extracellular to periplasm, no gene assigned.
- Selenate [extracellular space] <-> Selenate [periplasm]. Selenate transport via diffusion (extracellular to periplasm), no gene assigned.
- Shikimate [extracellular space] <-> Shikimate [periplasm]. Shikimate transport via diffusion (extracellular to periplasm), no gene assigned.
- Selenite [extracellular space] <-> Selenite [periplasm]. Selenite transport via diffusion (extracellular to periplasm), no gene assigned.
- Sulfate [extracellular space] <-> Sulfate [periplasm]. Sulfate transport via diffusion (extracellular to periplasm), no gene assigned.
- Sucrose [extracellular space] <-> Sucrose [periplasm]. Sucrose transport transport via diffusion (extracellular to periplasm), no gene assigned.
- Sucrose [periplasm] -> Sucrose [cytosol]. Sucrose transport via permease, encoded by k141_17_188.
- L-Threonine O-3-phosphate [extracellular space] <-> L-Threonine O-3-phosphate [periplasm]. Phospho-L-threonine transport via diffusion (extracellular to periplasm), no gene assigned.
- Trehalose [extracellular space] <-> Trehalose [periplasm]. Trehalose transport via diffusion (extracellular to periplasm), no gene assigned.
- UMP [extracellular space] <-> UMP [periplasm]. UMP transport via diffusion (extracellular to periplasm), no gene assigned.
- Urate [extracellular space] <-> Urate [periplasm]. Uric acid transport, no gene assigned.
- Uracil [extracellular space] <-> Uracil [periplasm]. Uracil transport via diffusion (extracellular to periplasm), no gene assigned.
- L-Valine [extracellular space] <-> L-Valine [periplasm]. L-valine transport via diffusion (extracellular to periplasm), no gene assigned.
- Xanthine [extracellular space] <-> Xanthine [periplasm]. Xanthine transport via diffusion (extracellular to periplasm), no gene assigned.
- D-Xylose [extracellular space] <-> D-Xylose [periplasm]. D-xylose transport via diffusion (extracellular to periplasm), no gene assigned.

Subsystem: Transport, Outer Membrane Porin